One subsystem of Results_151012_ethanol_0.25_iMM904_NADcorrected_1127_FTHFLm_YPEtoh_g_m_n_c (tlawrence3/Tasmanian-Devil), a genome-scale metabolic model of Saccharomyces cerevisiae S288C: 55 reactions and 27 genes.
The model file names no subsystems; reactions are grouped by the subsystem or pathway that their identifiers have in BiGG, VMH, KEGG or MetaCyc, so a group may be only a fragment of its pathway.

reaction | equation | compartment | EC | gene rule | PMID
Adentylate kinase (ITP) | ITP <-> IDP | cytosol | - | ADK1 | -
Adenylate cyclase | AMP -> cAMP | cytosol | 4.6.1.1 | CYR1 | -
3',5'-cyclic-nucleotide phosphodiesterase | cAMP -> AMP | cytosol | 3.1.4.17, 3.1.4.53 | PDE2 or PDE1 | -
AMP nucleosidase | AMP -> Adenine + alpha D Ribose 5 phosphate | cytosol | 3.2.2.4 | AMD1 or YBR284W or YJL070C | -
Adenine deaminase | Adenine -> Hypoxanthine | cytosol | 3.5.4.2 | AAH1 | -
Hypoxanthine phosphoribosyltransferase (Hypoxanthine) | Hypoxanthine + 5 Phospho alpha D ribose 1 diphosphate -> IMP | cytosol | 2.4.2.8 | HPT1 | -
5'-nucleotidase (IMP) | IMP -> Inosine | cytosol | 3.1.3.5, 3.1.3.99 | ISN1 | -
Insosine kinase | Inosine -> IMP | cytosol | 2.7.1.73 | - | -
Purine-nucleoside phosphorylase (Inosine) | Inosine <-> Hypoxanthine + alpha D Ribose 1 phosphate | cytosol | 2.4.2.1, 2.4.2.15 | PNP1 | -
Purine-nucleoside phosphorylase (Deoxyinosine) | Deoxyinosine <-> 2 Deoxy D ribose 1 phosphate + Hypoxanthine | cytosol | 2.4.2.1, 2.4.2.4 | PNP1 | -
Deoxyuridine phosphorylase | Deoxyuridine <-> 2 Deoxy D ribose 1 phosphate + Uracil | cytosol | 2.4.2.1, 2.4.2.2, 2.4.2.3 | PNP1 | -
Purine-nucleoside phosphorylase (Deoxyadenosine) | Deoxyadenosine <-> 2 Deoxy D ribose 1 phosphate + Adenine | cytosol | 2.4.2.1 | PNP1 | -
Purine-nucleoside phosphorylase (Deoxyguanosine) | Deoxyguanosine <-> 2 Deoxy D ribose 1 phosphate + Guanine | cytosol | 2.4.2.1, 2.4.2.4 | PNP1 | -
Thymidine phosphorylase | Thymidine <-> 2 Deoxy D ribose 1 phosphate + Thymine | cytosol | 2.4.2.2, 2.4.2.4 | PNP1 | -
Guanine deaminase | Guanine -> Xanthine | cytosol | 3.5.4.3 | GUD1 | -
Purine-nucleoside phosphorylase (Xanthosine) | Xanthosine <-> alpha D Ribose 1 phosphate + Xanthine | cytosol | 2.4.2.-, 2.4.2.1 | PNP1 | -
Purine-nucleoside phosphorylase (Adenosine) | Adenosine <-> Adenine + alpha D Ribose 1 phosphate | cytosol | 2.4.2.1 | PNP1 | -
Adenine phosphoribosyltransferase | Adenine + 5 Phospho alpha D ribose 1 diphosphate -> AMP | cytosol | 2.4.2.7, 2.4.2.8 | APT1 or APT2 | -
Purine-nucleoside phosphorylase (Guanosine) | Guanosine <-> Guanine + alpha D Ribose 1 phosphate | cytosol | 2.4.2.1, 2.4.2.15 | PNP1 | -
Guanine phosphoribosyltransferase | Guanine + 5 Phospho alpha D ribose 1 diphosphate -> GMP | cytosol | 2.4.2.22, 2.4.2.7, 2.4.2.8 | HPT1 | -
5'-nucleotidase (dGMP) | GMP -> Deoxyguanosine | cytosol | 3.1.3.5, 3.1.3.89 | - | -
5'-nucleotidase (GMP) | GMP -> Guanosine | cytosol | 3.1.3.5 | - | -
Guanosine kinase | Guanosine -> GMP | cytosol | 2.7.1.73 | - | -
Pyrimidine-nucleoside phosphorylase (uracil) | Uridine <-> alpha D Ribose 1 phosphate + Uracil | cytosol | 2.4.2.2, 2.4.2.3 | - | -
Uracil phosphoribosyltransferase | 5 Phospho alpha D ribose 1 diphosphate + Uracil -> UMP | cytosol | 2.4.2.9 | FUR1 | -
5'-nucleotidase (dUMP) | UMP -> Deoxyuridine | cytosol | 3.1.3.5, 3.1.3.89 | - | -
Deoxyuridine kinase (ATP:Deoxyuridine) | Deoxyuridine -> UMP | cytosol | 2.7.1.145, 2.7.1.21 | - | -
5'-nucleotidase (UMP) | UMP -> Uridine | cytosol | 3.1.3.5 | SDT1 | -
Uridine kinase  ATPUridine | Uridine -> UMP | cytosol | 2.7.1.213, 2.7.1.48 | URK1 | -
Thymidylate synthase | 5 10 Methylenetetrahydrofolate + UMP -> 7 8 Dihydrofolate + dTMP | cytosol | 2.1.1.45 | CDC21 | -
5'-nucleotidase (dTMP) | dTMP -> Thymidine | cytosol | 3.1.3.35, 3.1.3.5, 3.1.3.89 | - | -
Thymidine kinase (ATP:thymidine) | Thymidine -> dTMP | cytosol | 2.7.1.145, 2.7.1.21 | - | -
Uridine kinase (GTP:Uridine) | Uridine -> UMP | cytosol | 2.7.1.48 | URK1 | -
Xanthine phosphoribosyltransferase | 5 Phospho alpha D ribose 1 diphosphate + Xanthine -> Xanthosine 5 phosphate | cytosol | 2.4.2.22, 2.4.2.8 | XPT1 | -
5'-nucleotidase (XMP) | Xanthosine 5 phosphate -> Xanthosine | cytosol | 3.1.3.5 | - | -
CMP nucleosidase | CMP -> Cytosine + alpha D Ribose 5 phosphate | cytosol | 3.2.2.10 | - | -
Cytosine deaminase | Cytosine -> Uracil | cytosol | 3.5.4.1 | FCY1 | -
5'-nucleotidase (dCMP) | CMP -> Deoxycytidine | cytosol | 3.1.3.5, 3.1.3.89 | - | -
Deoxycytidine deaminase | Deoxycytidine -> Deoxyuridine | cytosol | 3.5.4.5 | CDD1 | -
5'-nucleotidase (CMP) | CMP -> Cytidine | cytosol | 3.1.3.5, 3.1.3.91 | SDT1 | -
Cytidine deaminase | Cytidine -> Uridine | cytosol | 3.5.4.5 | CDD1 | -
Cytidine kinase (GTP) | Cytidine -> CMP | cytosol | 2.7.1.213, 2.7.1.48 | URK1 | -
5'-nucleotidase (dAMP) | AMP -> Deoxyadenosine | cytosol | 3.1.3.5, 3.1.3.89 | - | -
Deoxyadenosine deaminase | Deoxyadenosine -> Deoxyinosine | cytosol | 3.5.4.4 | AAH1 | -
5'-nucleotidase (AMP) | AMP -> Adenosine | cytosol | 3.1.3.5 | - | -
Adenosine deaminase | Adenosine -> Inosine | cytosol | 3.5.4.4 | AAH1 | -
Adenosine kinase | Adenosine -> AMP | cytosol | 2.7.1.20, 2.7.1.74 | ADO1 | -
Ribonucleoside-diphosphate reductase (ADP) | Reduced_thioredoxin -> Oxidized_thioredoxin | cytosol | 1.17.4.1 | ((RNR3 and RNR2) and TRX1) or ((RNR3 and RNR2) and TRX2) or ((RNR1 and RNR2) and TRX1) or ((RNR1 and RNR2) and TRX2) | -
Ribonucleoside-diphosphate reductase (GDP) | Reduced_thioredoxin -> Oxidized_thioredoxin | cytosol | 1.17.4.1 | ((RNR1 and RNR2) and TRX1) or ((RNR1 and RNR2) and TRX2) | -
Ribonucleoside-diphosphate reductase (CDP) | Reduced_thioredoxin -> Oxidized_thioredoxin | cytosol | 1.17.4.1 | ((RNR1 and RNR2) and TRX1) or ((RNR1 and RNR2) and TRX2) | -
Ribonucleoside-diphosphate reductase (UDP) | Reduced_thioredoxin -> Oxidized_thioredoxin | cytosol | 1.17.4.1 | ((RNR1 and RNR2) and TRX1) or ((RNR1 and RNR2) and TRX2) | -
Ribonucleoside triphosphate reductase  ATP | Reduced_thioredoxin -> Oxidized_thioredoxin | cytosol | 1.17.4.2 | TRX1 or TRX2 | -
Ribonucleoside triphosphate reductase  GTP | Reduced_thioredoxin -> Oxidized_thioredoxin | cytosol | 1.17.4.2 | TRX1 or TRX2 | -
Ribonucleoside triphosphate reductase  CTP | Reduced_thioredoxin -> Oxidized_thioredoxin | cytosol | 1.17.4.2 | TRX2 or TRX1 | -
Ribonucleoside triphosphate reductase  UTP | Reduced_thioredoxin -> Oxidized_thioredoxin | cytosol | 1.17.4.2 | TRX1 or TRX2 | -

Subsystem: Nucleotide Salvage Pathway